De Novo Triacylglycerol Biosynthesis TG(i-19:0/i-22:0/i-18:0) (SMP0039802, PW040706)

Organism: Homo sapiens
Category: Metabolic

Summary:
A triglyceride (TG, triacylglycerol, TAG, or triacylglyceride) is an ester derived from glycerol and three fatty acids. Triglycerides are the main constituents of body fat in humans and other animals, as well as vegetable fat. They are also present in the blood to enable the bidirectional transference of adipose fat and blood glucose from the liver, and are a major component of human skin oils. (Wikipedia) De novo biosynthesis of triglycerides is also known as the phosphatidic acid pathway, and it is mainly associated with the liver and adipose tissue. All membrane-localized enzymes are coloured dark green in the image. First, dihydroxyacetone phosphate (or glycerone phosphate) from glycolysis is used by the cytosolic enzyme glycerol-3-phosphate dehydrogenase [NAD(+)] to synthesize sn-glycerol 3-phosphate. Second, the mitochondrial outer membrane enzyme glycerol-3-phosphate acyltransferase esterifies an acyl-group to the sn-1 position of sn-glycerol 3-phosphate to form 1-acyl-sn-glycerol 3-phosphate (lysophosphatidic acid or LPA). The next three steps are localized to the endoplasmic reticulum membrane. The enzyme 1-acyl-sn-glycerol-3-phosphate acyltransferase converts LPA into phosphatidic acid (1,2-diacyl-sn-glycerol 3-phosphate) by esterifying an acyl-group to the sn-2 position of the glycerol backbone. Next, magnesium-dependent phosphatidate phosphatase catalyzes the conversion of phosphatidic acid into diacylglycerol. Last, the enzyme diacylglycerol O-acyltransferase synthesizes triacylglycerol from diacylglycerol and a fatty acyl-CoA.

Reactions:
1. NADH + Dihydroxyacetone phosphate + Hydrogen Ion => NAD + Glycerol 3-phosphate; enzyme: Glycerol-3-phosphate dehydrogenase [NAD(+)], cytoplasmic (GPD1)
2. Isononadecanoyl-CoA + Glycerol 3-phosphate => Coenzyme A + LPA(i-19:0/0:0); enzyme: Glycerol-3-phosphate acyltransferase 1, mitochondrial (GPAM)
3. LPA(i-19:0/0:0) + Isodocosanoyl-CoA => Coenzyme A + PA(i-19:0/i-22:0); enzyme: 1-acyl-sn-glycerol-3-phosphate acyltransferase alpha (AGPAT1)
4. Water + PA(i-19:0/i-22:0) => DG(i-19:0/i-22:0/0:0) + Phosphate; enzyme: Phosphatidate phosphatase LPIN1 (LPIN1)
5. DG(i-19:0/i-22:0/0:0) + Isooctadecanoyl-CoA => Coenzyme A + TG(i-19:0/i-22:0/i-18:0); enzyme: Diacylglycerol O-acyltransferase 1 (DGAT1)

Linked pathways:
Glycolysis via Dihydroxyacetone phosphate

Proteins:
Glycerol-3-phosphate acyltransferase 1, mitochondrial (GPAM, Q9HCL2); Glycerol-3-phosphate dehydrogenase [NAD(+)], cytoplasmic (GPD1, P21695); 1-acyl-sn-glycerol-3-phosphate acyltransferase alpha (AGPAT1, Q99943); Diacylglycerol O-acyltransferase 1 (DGAT1, O75907); Phosphatidate phosphatase LPIN1 (LPIN1, Q14693)

Metabolites:
Coenzyme A; DG(i-19:0/i-22:0/0:0); Dihydroxyacetone phosphate; Glycerol 3-phosphate; Hydrogen Ion; Isodocosanoyl-CoA; Isononadecanoyl-CoA; Isooctadecanoyl-CoA; LPA(i-19:0/0:0); NAD; NADH; PA(i-19:0/i-22:0); Phosphate; TG(i-19:0/i-22:0/i-18:0); Water

References:
PMID 18238778, PMID 21873652, PMID 16214399, PMID 8944226, PMID 24549054, PMID 7772607, PMID 14702039, PMID 17974005